Glycolysis / Gluconeogenesis in an organism or community that the file does not name
Subsystem of E. coli iJR904 (bioasp/meneco-pp), a genome-scale metabolic model of an organism or community that the file does not name. It holds 18 reactions.
The model file names no subsystems; reactions are grouped by the subsystem or pathway that their identifiers have in BiGG, VMH, KEGG or MetaCyc, so a group may be only a fragment of its pathway.

reaction | equation | compartment | EC | gene rule | PMID
ENO: Enolase | D-Glycerate 2-phosphate ⇌ Phosphoenolpyruvate + H2O | cytosol | 4.2.1.11 | - | -
PYK: Pyruvate kinase | ADP C10H12N5O10P2 + H+ + Phosphoenolpyruvate → Pyruvate + ATP C10H12N5O13P3 | cytosol | 2.7.1.40 | - | -
PDH: Pyruvate dehydrogenase | CoA + NAD+ + Pyruvate → CO2 + Acetyl-CoA + NADH | cytosol | 1.2.1, 1.2.1.51, 1.2.4.1 | - | -
PPS: Phosphoenolpyruvate synthase | ATP C10H12N5O13P3 + H2O + Pyruvate → Phosphoenolpyruvate + 2 H+ + Phosphate + AMP C10H12N5O7P | cytosol | 2.7.9.2 | - | -
PGM: Phosphoglycerate mutase | D-Glycerate 2-phosphate ⇌ 3-Phospho-D-glycerate | cytosol | 5.4.2.1, 5.4.2.11, 5.4.2.12 | - | -
PGK: Phosphoglycerate kinase | 3-Phospho-D-glycerate + ATP C10H12N5O13P3 ⇌ ADP C10H12N5O10P2 + 3-Phospho-D-glyceroyl phosphate | cytosol | 2.7.2.3 | - | -
GAPD: Glyceraldehyde-3-phosphate dehydrogenase | Glyceraldehyde 3-phosphate + NAD+ + Phosphate ⇌ H+ + 3-Phospho-D-glyceroyl phosphate + NADH | cytosol | 1.2.1.12, 1.2.1.59 | - | -
F6PA: Fructose 6-phosphate aldolase | D-Fructose 6-phosphate ⇌ Glyceraldehyde 3-phosphate + Dihydroxyacetone | cytosol | 4.1.2 | - | -
FBA: Fructose-bisphosphate aldolase | D-Fructose 1,6-bisphosphate ⇌ Glyceraldehyde 3-phosphate + Dihydroxyacetone phosphate | cytosol | 4.1.2.13 | - | -
TPI: Triose-phosphate isomerase | Dihydroxyacetone phosphate ⇌ Glyceraldehyde 3-phosphate | cytosol | 5.3.1.1 | - | -
FBP: Fructose-bisphosphatase | D-Fructose 1,6-bisphosphate + H2O → Phosphate + D-Fructose 6-phosphate | cytosol | 3.1.3.11 | - | -
PFK: Phosphofructokinase | ATP C10H12N5O13P3 + D-Fructose 6-phosphate → ADP C10H12N5O10P2 + H+ + D-Fructose 1,6-bisphosphate | cytosol | 2.7.1.11 | - | -
PGI: Glucose-6-phosphate isomerase | D-Glucose 6-phosphate ⇌ D-Fructose 6-phosphate | cytosol | 5.3.1.9 | - | -
G1PP: Glucose-1-phosphatase | D-Glucose 1-phosphate + H2O → Phosphate + glc-D | cytosol | 3.1.3.10 | - | -
HEX1: Hexokinase (D-glucose:ATP) | ATP C10H12N5O13P3 + glc-D → ADP C10H12N5O10P2 + H+ + D-Glucose 6-phosphate | cytosol | 2.7.1.1, 2.7.1.2 | - | -
GLCP: Glycogen phosphorylase | Glycogen C6H10O5 + Phosphate → D-Glucose 1-phosphate | cytosol | - | - | -
GLGC: Glucose-1-phosphate adenylyltransferase | ATP C10H12N5O13P3 + D-Glucose 1-phosphate + H+ → ADPglucose C16H23N5O15P2 + Diphosphate | cytosol | 2.7.7.27 | - | -
GLCS1: Glycogen synthase (ADPGlc) | ADPglucose C16H23N5O15P2 → Glycogen C6H10O5 + ADP C10H12N5O10P2 + H+ | cytosol | 2.4.1.21 | - | -